Gut microbiome atlas model msp_0345: Peptidoglycan biosynthesis
Organism: Faecalibacterium prausnitzii 8 (metagenomic species pangenome msp_0345)
8 reactions.
The model file names no subsystems; reactions are grouped by the subsystem or pathway that their identifiers have in BiGG, VMH, KEGG or MetaCyc, so a group may be only a fragment of its pathway.

1. UDP-N-acetylmuramoyl-L-alanyl-D-glutamyl-L-lysine:alanyl-D-alanine (rxn03140), EC 6.3.2.10
   ATP + Ala-Ala + UDP-N-acetylmuramoyl-L-alanyl-D-glutamyl-L-lysine => ADP + Phosphate + H+ + UDP-N-acetylmuramoyl-L-alanyl-D-glutamyl-L-lysyl-D-alanyl-D-alanine  (cytosol)

2. UDP-N-acetylmuramoyl-L-alanyl-D-glutamyl-L-lysine:alanyl-D-alanine (rxn03141), EC 6.3.2.10
   ATP + Ala-Ala + UDP-N-acetylmuramoyl-L-alanyl-gamma-D-glutamyl-L-lysine => ADP + Phosphate + H+ + UDPMurAc(oyl-L-Ala-D-gamma-Glu-L-Lys-D-Ala-D-Ala)  (cytosol)

3. UDPMurAc(oyl-L-Ala-D-gamma-Glu-L-Lys-D-Ala-D-Ala):undecaprenyl- (rxn03903), EC 2.7.8.13
   Undecaprenylphosphate + UDPMurAc(oyl-L-Ala-D-gamma-Glu-L-Lys-D-Ala-D-Ala) <=> UMP + MurAc(oyl-L-Ala-D-gamma-Glu-L-Lys-D-Ala-D-Ala)-diphospho- undecaprenol  (cytosol)

4. UDPMurAc(oyl-L-Ala-D-gamma-Glu-L-Lys-D-Ala-D-Ala):undecaprenyl- (rxn03904), EC 2.7.8.13
   Undecaprenylphosphate + UDP-N-acetylmuramoyl-L-alanyl-D-glutamyl-6-carboxy-L-lysyl-D-alanyl- D-alanine <=> UMP + Undecaprenyl-diphospho-N-acetylmuramoyl-L-alanyl-D-glutamyl-meso-2-6-diaminopimeloyl-D-alanyl-D-alanine  (cytosol)

5. UDP-N-acetylglucosamine-N-acetylmuramyl-(pentapeptide)pyrophosphoryl-undecaprenol N-acetylglucosamine transferase (rxn03408), EC 2.4.1.227
   UDP-N-acetylglucosamine + Undecaprenyl-diphospho-N-acetylmuramoyl-L-alanyl-D-glutamyl-meso-2-6-diaminopimeloyl-D-alanyl-D-alanine <=> UDP + Undecaprenyl-diphospho-N-acetylmuramoyl--N-acetylglucosamine-L-ala-D-glu-meso-2-6-diaminopimeloyl-D-ala-D-ala  (cytosol)

6. UDP-N-acetylglucosamine-N-acetylmuramyl-(pentapeptide)pyrophosphoryl-undecaprenol N-acetylglucosamine transferase (rxn03933), EC 2.4.1.227
   UDP-N-acetylglucosamine + MurAc(oyl-L-Ala-D-gamma-Glu-L-Lys-D-Ala-D-Ala)-diphospho- undecaprenol <=> UDP + Undecaprenyl-diphospho-N-acetylmuramoyl-(N-acetylglucosamine)-L-alanyl-gamma-D-glutamyl-L-lysyl-D-alanyl-D-alanine  (cytosol)

7. Undecaprenyl-diphospho-N-acetylmuramoyl-(N-acetylglucosamine)- (rxn03407), EC 6.3.1.2
   ATP + NH3 + Undecaprenyl-diphospho-N-acetylmuramoyl-(N-acetylglucosamine)-L-alanyl-gamma-D-glutamyl-L-lysyl-D-alanyl-D-alanine => ADP + Phosphate + H+ + Undecaprenyl-diphospho-N-acetylmuramoyl-(N-acetylglucosamine)-L-alanyl-D-isoglutaminyl-L-lysyl-D-alanyl-D-alanine  (cytosol)

8. Undecaprenyl-diphosphate phosphohydrolase (rxn03901), EC 3.6.1.27
   H2O + Bactoprenyl diphosphate => Phosphate + H+ + Undecaprenylphosphate  (cytosol)